1122984.13 (emmamglass/PATHGENN): Reactions with no subsystem
Organism: Prevotella intermedia ATCC 25611 = DSM 20706
72 reactions and 70 genes.
The model names genes by KEGG entries, such as can:Cyan10605_3168. These are probably homologs, not this organism's own genes.

reaction | equation | compartment | EC | gene rule | PMID
Pled | 2 GTP <-> 2 PPi + 2 H+ + cdiGMP | cytosol | 2.7.7.65 | can:Cyan10605_3168 or gsb:GSUB_10625 or tjr:TherJR_1765 or pek:FFJ24_001360 or cpi:Cpin_4850 or pdc:CDIF630_00650 | -
Phosphodiesterase (Misleading) | H2O + cdiGMP <-> 5'-Phosphoguanylyl(3'->5')guanosine + H+ | cytosol | 3.1.4.52 | vqi:CCZ37_04540 or vcz:VAB027_2299 | -
2-oxoglutarate synthase | CO2 + Succinyl-CoA + Reducedferredoxin + H+ <-> CoA + 2-Oxoglutarate + Oxidizedferredoxin | cytosol | 1.2.7.3 | pfus:ADJ77_03670 or pit:PIN17_A0728 or pit:PIN17_A1365 or pit:PIN17_A1364 or pit:PIN17_A0727 or pit:PIN17_A1363 | -
(FeFe)-hydrogenase | 2 H+ + 2 Reducedferredoxin <-> 2 Oxidizedferredoxin + H2 | cytosol | 1.12.7.2, 1.12.99.- | mfo:Metfor_0144 or atm:ANT_22050 | -
Purine-Nucleoside:Phosphate Ribosyltransferase | Purine + Ribose 1-phosphate -> Nebularine + Phosphate | cytosol | 2.4.2.1 | pit:PIN17_A1802 | -
tRNA-guanine:queuine tRNA-ribosyltransferase | Base Q + tRNA guanine <-> tRNA queuine + Guanine | cytosol | 2.4.2.29 | pit:PIN17_A1479 or psf:PSE_3210 | -
Atp:L-Selenomethione S-Adenosyltransferase | Selenomethionine + H2O + ATP <-> Se-Adenosylselenomethionine + Phosphate + PPi + H+ | cytosol | 2.5.1.6 | pit:PIN17_A0652 | -
Udp Glucose Nad 6 Oxidoreductase | UDP-glucose + H2O + NAD -> UDPglucuronate + NADH + 4 H+ | cytosol | - | pit:PIN17_A1258 | -
Alpha-D-Glucuronate:N-Acetyl-Beta-D-Galactosaminyl-(1->4)-Beta-D-Glucuronosyl-Proteoglycan 3-Beta-Glucuronosyltransferase | N-Acetyl-beta-D-galactosaminyl-(1->4)-beta-D- glucuronosylproteoglycan + UDPglucuronate <-> beta-D-Glucuronosyl-(1->3)-N-acetyl-beta-D-galactosaminyl-(1->4)- beta-D-glucuronosylproteoglycan + UDP | cytosol | 2.4.1.226 | ag:BAC00523 or this:HZT40_01820 or this:HZT40_01845 | -
Dihydrolipoamide Dehydrogenase | Dihydrolipoamide + NAD <-> Lipoamide + NADH + H+ | cytosol | 1.8.1.4 | pit:PIN17_A1430 | -
3-Methyl-2-Oxobutanoate:Lipoamide Oxidoreductase(Decarboxylating And Acceptor-2-Methylpropanoylating) | 3-Methyl-2-oxobutanoate + H+ + Lipoamide -> S-(2-Methylpropionyl)-dihydrolipoamide + CO2 | cytosol | 1.2.4.4 | stq:Spith_2022 | -
2-oxoisovalerate dehydrogenase, putative / 3-methyl-2-oxobutanoate dehydrogenase, putative / branched-chain alpha-keto acid dehydrogenase E1 alpha subunit, putative | 2-Oxo-3-methylvalerate + H+ + Lipoamide <-> S-(2-Methylbutanoyl)-dihydrolipoamide + CO2 | cytosol | 1.2.4.4 | stq:Spith_2022 | -
N-Acetylmuramoyl-Ala amidohydrolase | N-Acetylmuramoyl-Ala + H2O <-> N-Acetyl-D-muramoate + L-Alanine | cytosol | 3.5.1.28 | cno:NT01CX_2157 or pit:PIN17_A1880 or lys:LBYS11_15145 or afla:FHG64_01435 or btw:BF38_3086 or bks:BBKW_1259 or aso:SFBmNL_00249 | -
Protein biosynthesis | 0.5 L-Alanine + 0.25 L-Arginine + 0.5 L-Asparagine + 0.5 L-Aspartate + 0.05 L-Cysteine + 0.25 L-Glutamine + 0.5 L-Glutamate + 0.5 Glycine + 0.05 L-Histidine + 0.5 L-Isoleucine + 0.5 L-Leucine + 0.5 L-Lysine + 0.25 L-Methionine + 0.5 L-Phenylalanine + 0.25 L-Proline + 0.5 L-Serine + 0.5 L-Threonine + 0.05 L-Tryptophan + 0.25 L-Tyrosine + 0.5 L-Valine + H2O + 20 ATP -> Protein biosynthesis + 20 ADP + 20 Phosphate | cytosol | - | - | -
Biomass Reaction | 0.4 Protein biosynthesis + 0.15 RNA transcription + 0.05 DNA replication + 0.05 Lipid + 0.2 Cofactor Pool + 20 H2O + 20 ATP -> Biomass + 20 ADP + 20 Phosphate | cytosol | - | - | -
R05617_c | 14 Farnesylfarnesylgeraniol + 37 1-4-Dihydroxy-2-naphthoate <-> 27 CO2 + 14 PPi + 135 H+ + 47 2dmmq7 | cytosol | - | pit:PIN17_A1490 | -
Alpha-Amylase, Amy3, Putative / 1,4-Alpha-D-Glucan Glucanohydrolase, Putative | Starch <-> Dextrin | cytosol | 3.2.1.1 | pit:PIN17_A1290 or gct:GC56T3_2854 or pit:PIN17_A0177 | -
3'(2'),5'-BISPHOSPHATE-NUCLEOTIDASE-RXN | Adenosine 3-5-bisphosphate + H2O -> Phosphate + AMP | cytosol | 3.1.3.7 | dal:Dalk_2742 or pit:PIN17_0349 or kst:KSMBR1_2007 | -
O3-Acetyl-L-serine acetate-lyase (adding hydrogen sulfide) | H2S2O3 + O-Acetyl-L-serine + trdrd <-> Sulfite + Acetate + H+ + L-Cysteine + trdox | cytosol | 2.5.1.47, 2.5.1.49 | pfla:Pflav_073950 | -
Hydrogen Sulfide Nadp Oxidoreductase | 3 H2O + NADP + H2S <-> NADPH + 5 H+ + Sulfite | cytosol | - | rpc:RPC_0660 or kur:ASO14_1318 | -
thiazole phosphate synthesis | ATP + L-Tyrosine + L-Cysteine + 1-deoxy-D-xylulose5-phosphate -> 4-Hydroxy-benzylalcohol + H2O + CO2 + PPi + AMP + L-Alanine + 2 H+ + 4-Methyl-5--2-phosphoethyl-thiazole | cytosol | - | - | -
4-hydroxy-benzyl-alcohol dehydrogenase | NAD + 4-Hydroxy-benzylalcohol -> NADH + H+ + p-Hydroxybenzaldehyde | cytosol | - | - | -
dTDPglucose 4-epimerase | dTDPglucose <-> dTDP-galactose | cytosol | 5.1.3.2 | bvs:BARVI_07710 or pit:PIN17_A1184 | -
4-(phosphonooxy)threonine:NAD oxidoreductase | NAD + 4-(Phosphonooxy)-threonine -> NADH + CO2 + 3-Amino-2-oxopropyl phosphate | cytosol | 1.1.1.262 | rhj:HZY79_12550 or pit:PIN17_A1189 | -
Nicotinate Nucleotide Pyrophosphate Phosphoribosyltransferase Carboxylating | 3 Quinolinate + H+ + 5 PRPP -> 13 CO + 6 PPi + 3 Nicotinate ribonucleotide | cytosol | - | pit:PIN17_A1852 | -
Udp-N-Acetyl-D-Galactosamine:D-Glucuronyl-N-Acetyl-1,3-Beta-D-Galactosaminylproteoglycan Beta-1,4-N-Acetylgalactosaminyltransferase | D-Glucuronyl-N-acetyl-1,3-beta-D-galactosaminylproteoglycan + UDP-N-acetyl-D-galactosamine <-> N-Acetyl-beta-D-galactosaminyl-1,4-beta-D-glucuronyl-N-acetyl-1,3- beta-D-galactosaminylproteoglycan + UDP | cytosol | 2.4.1.175 | ag:BAC00523 or this:HZT40_01820 or this:HZT40_01845 | -
1.3.1.10-RXN | Acyl-[acyl-carrier protein] + NADP <-> trans-2,3-Dehydroacyl-[acyl-carrier protein] + NADPH + H+ | cytosol | 1.3.1.10, 1.3.1.104, 1.3.1.39 | pit:PIN17_A1071 | -
ATP:N-acetyl-D-glucosamine 1-phosphotransferase | N-Acetyl-beta-D-glucosamine + ATP <-> 2-acetamido-2-deoxy-1-O-phosphonato-alpha-D-glucopyranose + ADP + H+ | cytosol | 2.7.1.162 | neo:CYG48_15155 or pit:PIN17_A1299 | -
B-Galactosidase | D-Glucose + Galactose -> LACT + H2O | cytosol | 3.2.1.108, 3.2.1.23 | alus:STSP2_02529 or wfu:AXE80_07980 or lrs:PX52LOC_03356 | -
[enzyme]-S-sulfanylcysteine:tRNA-uridine sulfurtransferase(ATP-hydrolysing) | tRNA uridine + C15812 + ATP <-> tRNA containing s2U + C15811 + PPi + AMP | cytosol | 2.8.1.4 | btho:Btheta7330_03208 | -
Monocarboxylic acid amide amidohydrolase | Monocarboxylic acid amide + H2O <-> NH3 + Carboxylic acid | cytosol | 3.5.1.4 | lagg:B0E33_10030 | -
UDP-N-acetyl-D-glucosamine:protein-O-beta-N-acetyl-D-glucosaminyl transferase | [Protein]-L-serine + UDP-N-acetylglucosamine <-> [Protein]-3-O-(N-acetyl-D-glucosaminyl)-L-serine + UDP | cytosol | 2.4.1.255 | mana:MAMMFC1_02625 | -
Protein N6 Octanoyl Lysine Sulfur Sulfurtransferase | 2 S + S-Adenosyl-L-methionine + Protein N6-(octanoyl)lysine <-> Protein N6-(lipoyl)lysine + L-Methionine + H+ + 5'-Deoxyadenosine | cytosol | - | pit:PIN17_0297 | -
CTP:tRNA cytidylyltransferase | tRNA with a 3' cytidine + CTP <-> tRNA with a 3' CC + PPi + H+ | cytosol | 2.7.7.72 | gfo:GFO_2283 | -
ATP:tRNA adenylyltransferase | tRNA with a 3' CC + ATP <-> tRNA with a 3' CCA end + PPi + H+ | cytosol | 2.7.7.72 | gfo:GFO_2283 | -
Fructokinase | ATP + D-Fructose <-> ADP + H+ + D-fructose-6-phosphate | cytosol | 2.7.1.1, 2.7.1.4 | pit:PIN17_A0136 | -
GDP-mannose:GlcA-beta-(1->2)-D-Man-alpha-(1->3)-D-Glc-beta-(1->4)-D-Glc-alpha-1-diphospho-ditrans,octacis-undecaprenol 4-beta-mannosyltransferase | D-GlcA-beta-(1->2)-D-Man-alpha-(1->3)-D-Glc-beta-(1->4)-D-Glc-alpha-1-diphospho-ditrans,octacis-undecaprenol + GDP-mannose <-> D-Man-beta-(1,4)- GlcA-beta-(1,2)-D-Man-alpha-(1,3)-D-Glc-beta-(1,4)-Glc-alpha-1-diphosphoundecaprenol + GDP | cytosol | 2.4.1.251 | mik:FOE78_04005 | -
UDP-glucose:ditrans,octacis-undecaprenyl-phosphate glucose phosphotransferase | (2Z,6Z,10Z,14Z,18Z,22Z,26Z,30Z,34E,38E)-3,7,11,15,19,23,27,31,35,39,43-undecamethyltetratetraconta-2,6,10,14,18,22,26,30,34,38,42-undecaen-1-yl phosphate + UDP-glucose <-> alpha-D-Glucopyranosyl-diphospho-ditrans,octacis-undecaprenol + UMP | cytosol | 2.7.8.31 | bbt:BBta_1068 | -
rxn47401_c | GTP + H+ + dTMP -> GDP + dTDP | cytosol | - | - | -
FA_Synth | H2O + 7 ATP + 14 NADPH + 8 Acetyl-CoA + 6 H+ -> 14 NADP + 7 ADP + 7 Phosphate + 8 CoA + Palmitate | cytosol | - | - | -
Palmitate-[Acyl-Carrier-Protein] Ligase | ATP + Palmitate + ACP -> PPi + AMP + 2 H+ + Palmitoyl-ACP | cytosol | 6.2.1.20 | - | -
DNA replication | dATP + 0.5 dCTP + TTP + 0.5 dGTP + 4 ATP + H2O -> DNA replication + 4 ADP + 4 Phosphate + PPi | cytosol | - | - | -
fatty-acyl-CoA synthase (n-C18:0CoA) | 2 NADPH + 3 H+ + Malonyl-CoA + Palmitoyl-CoA -> strcoa + H2O + 2 NADP + CoA + CO2 | cytosol | - | - | -
Phosphatidylglycerol synthase (n-C18:0) | Glycerol-3-phosphate + CDP-1,2-dioctadecanoylglycerol -> CMP + Phosphatidylglycerophosphate dioctadecanoyl | cytosol | 2.7.8.5 | - | -
phosphatidylglycerol phosphate phosphatase (n-C18:0) | Phosphatidylglycerophosphate dioctadecanoyl + H2O -> Phosphatidylglycerol dioctadecanoyl + Phosphate + H+ | cytosol | 3.1.3.27 | - | -
Lipid composition | 0.005 Phosphatidylglycerophosphate ditetradecanoyl + 0.005 Phosphatidylglycerophosphate dihexadecanoyl + 0.005 Phosphatidylglycerol dioctadecanoyl + 0.005 Diglucosyl-1,2 dipalmitoylglycerol + 0.005 Diglucosyl-1,2 dimyristoylglycerol + 0.005 Monoglucosyl-1,2 dipalmitoylglycerol + 0.005 Monoglucosyl-1,2 dimyristoylglycerol -> Lipid | cytosol | - | - | -
Glycerol-3-Phosphate: Acyl-Coa Acyltransferase (16:0) | H+ + Glycerol-3-phosphate + Palmitoyl-CoA -> CoA + 1-hexadecanoyl-sn-glycerol 3-phosphate | cytosol | 2.3.1.15 | - | -
palmitoyl-1-acylglycerol-3-phosphate O-acyltransferase | 1-hexadecanoyl-sn-glycerol 3-phosphate + Palmitoyl-CoA -> 1,2-dihexadecanoyl-sn-glycerol 3-phosphate + CoA | cytosol | 2.3.1.51 | - | -
CDP-diacylglycerol synthetase (n-C16:0) | CTP + 1,2-dihexadecanoyl-sn-glycerol 3-phosphate -> PPi + H+ + CDP-1,2-dihexadecanoylglycerol | cytosol | 2.7.7.41 | - | -
Phosphatidylglycerol synthase (n-C16:0) | CDP-1,2-dihexadecanoylglycerol + Glycerol-3-phosphate -> Phosphatidylglycerophosphate dihexadecanoyl + CMP | cytosol | 2.7.8.5 | - | -
Phosphatidate phosphatase (n-C16:0) | H2O + 1,2-dihexadecanoyl-sn-glycerol 3-phosphate -> 1,2-Diacyl-sn-glycerol dihexadecanoyl + Phosphate + H+ | cytosol | 3.1.3.4 | - | -
palmitoyl-UDP-glucosyltransferase (monoglucosyl) | UDP-glucose + 1,2-Diacyl-sn-glycerol dihexadecanoyl -> UDP + Monoglucosyl-1,2 dipalmitoylglycerol | cytosol | - | - | -
palmitoyl-UDP-glucosyltransferase (diglucosyl) | Monoglucosyl-1,2 dipalmitoylglycerol + UDP-glucose -> Diglucosyl-1,2 dipalmitoylglycerol + UDP | cytosol | - | - | -
glycerol-3-phosphate acyltransferase (C14:0) | Glycerol-3-phosphate + Myristoyl-ACP -> 1-tetradecanoyl-sn-glycerol 3-phosphate + ACP | cytosol | 2.3.1.15 | - | -
1-tetradecanoyl-sn-glycerol 3-phosphate O-acyltransferase (n-C14:0) | 1-tetradecanoyl-sn-glycerol 3-phosphate + H+ + Myristoyl-ACP -> 1,2-ditetradecanoyl-sn-glycerol 3-phosphate + ACP | cytosol | 2.3.1.51 | - | -
Phosphatidate phosphatase (n-C14:0) | 1,2-ditetradecanoyl-sn-glycerol 3-phosphate + H2O -> Phosphate + H+ + 1,2-Diacyl-sn-glycerol ditetradecanoyl | cytosol | 3.1.3.4 | - | -
myristoyl-UDP-glucosyltransferase (monoglucosyl) | 1,2-Diacyl-sn-glycerol ditetradecanoyl + UDP-glucose -> Monoglucosyl-1,2 dimyristoylglycerol + UDP | cytosol | - | - | -
myristoyl-UDP-glucosyltransferase (diglucosyl) | UDP-glucose + Monoglucosyl-1,2 dimyristoylglycerol -> Diglucosyl-1,2 dimyristoylglycerol + UDP | cytosol | - | - | -
CDP-diacylglycerol synthetase (n-C14:0) | CTP + 1,2-ditetradecanoyl-sn-glycerol 3-phosphate -> CDP-1,2-ditetradecanoylglycerol + PPi + H+ | cytosol | 2.7.7.41 | - | -
Phosphatidylglycerol synthase (n-C14:0) | Glycerol-3-phosphate + CDP-1,2-ditetradecanoylglycerol -> Phosphatidylglycerophosphate ditetradecanoyl + CMP | cytosol | 2.7.8.5 | - | -
Sodium Pump | 3 Na+ [extracellular] + H2O [extracellular] + ATP [cytosol] + 2 K+ [extracellular] -> 2 K+ [cytosol] + 3 Na+ [cytosol] + ADP [cytosol] + Phosphate [cytosol] + H+ [cytosol] | several | 3.6.3.9, 7.2.2.l | - | -
NCAIR synthetase and NCAIR mutase | ATP + H2CO3 + AIR -> ADP + Phosphate + H+ + 5'-Phosphoribosyl-4-carboxy-5-aminoimidazole | cytosol | - | - | -
4-amino-2-methyl-5-phosphomethylpyrimidine synthetase | H2O + NAD + AIR -> NADH + 2 Formate + 3 H+ + 4-Amino-5-phosphomethyl-2-methylpyrimidine | cytosol | - | - | -
Cofactor Pool | 0.005 BIOT + 0.005 PAN + 0.005 Pyridoxol + 0.005 Folate + 0.005 Nicotinamide + 0.005 ABEE + 0.005 Riboflavin + 0.005 Thiamin + 0.005 Co2+ + 0.005 Mn2+ + 0.005 Mg + 0.005 Na+ + 0.005 Ca2+ + 0.005 Fe2+ + 0.005 K+ + 0.005 Cl- + 0.005 Acetyl-CoA + 0.0005 CoA + 0.0005 FAD + 0.005 NAD + 0.005 NADH + 0.005 NADP + 0.005 NADPH + 0.005 ATP + 0.005 ADP + 0.5 Phosphate + 0.005 PPi + 0.005 GTP + 0.005 GDP -> Cofactor Pool | cytosol | - | - | -
L-Aspartate:ammonia ligase (ADP-forming) | ATP + NH3 + L-Aspartate -> L-Asparagine + ADP + Phosphate + H+ | cytosol | 6.3.1.4 | - | -
RNA transcription | 0.5 CTP + 0.5 UTP + 2 ATP + 0.5 GTP + H2O -> RNA transcription + 2 ADP + 2 Phosphate + PPi | cytosol | - | - | -
Hydrogen selenide:NADP+ oxidoreductase | 3 H2O + 3 NADPH + Selenide -> 3 NADP + 10 H+ + Selenite | cytosol | 1.8.1.2 | - | -
AMP,sulfite:(acceptor) oxidoreductase | AMP + 2 Cytochrome c3+ + Selenite <-> 2 Cytochrome c2+ + Adenylylselenate | cytosol | 1.8.99.2 | cck:Ccar_10430 | -
Cytochrome C Oxidase | O2 + 4 Cytochrome c2+ + 4 H+ <-> 4 Cytochrome c3+ + 2 H2O | cytosol | 1.7.2.1, 1.9.3.1 | hhy:Halhy_4875 or buo:BRPE64_ACDS02060 | -
ATP:adenylylsulfate 3'-phosphotransferase | Adenylylselenate + ATP <-> 3'-Phosphoadenylylselenate + ADP + H+ | cytosol | 2.7.1.25 | alus:STSP2_00020 or nwi:Nwi_2764 or gal:A0U94_12170 or aol:S58_11700 or nde:NIDE0411 | -
Lumped reaction for synthesis of pime | 2 H2O + Pyruvate + Oxaloacetate + H+ -> Pimelate + 3 O2 | cytosol | - | - | -
ubiquinol:O2 oxidoreductase | O2 + 2 QH2 -> 2 H2O + 2 Q | cytosol | 1.10.3.10, 1.10.3.11 | - | -

Genes: can:Cyan10605_3168, gsb:GSUB_10625, tjr:TherJR_1765, pek:FFJ24_001360, cpi:Cpin_4850, pdc:CDIF630_00650, pfus:ADJ77_03670, pit:PIN17_A0728, pit:PIN17_A1365, pit:PIN17_A1364, pit:PIN17_A0727, pit:PIN17_A1363, pit:PIN17_A1802, hhy:Halhy_4875, buo:BRPE64_ACDS02060, alus:STSP2_00020, nwi:Nwi_2764, gal:A0U94_12170, aol:S58_11700, nde:NIDE0411, pit:PIN17_A1479, psf:PSE_3210, pit:PIN17_A0652, pit:PIN17_A1258, pit:PIN17_A1430, cno:NT01CX_2157, pit:PIN17_A1880, lys:LBYS11_15145, afla:FHG64_01435, btw:BF38_3086, bks:BBKW_1259, aso:SFBmNL_00249, pit:PIN17_A1490, pit:PIN17_A1290, gct:GC56T3_2854, pit:PIN17_A0177, dal:Dalk_2742, pit:PIN17_0349, kst:KSMBR1_2007, pfla:Pflav_073950, bvs:BARVI_07710, pit:PIN17_A1184, rhj:HZY79_12550, pit:PIN17_A1189, pit:PIN17_A1852, stq:Spith_2022, ag:BAC00523, this:HZT40_01820, this:HZT40_01845, pit:PIN17_A1071, neo:CYG48_15155, pit:PIN17_A1299, alus:STSP2_02529, wfu:AXE80_07980, lrs:PX52LOC_03356, btho:Btheta7330_03208, lagg:B0E33_10030, rpc:RPC_0660, kur:ASO14_1318, vqi:CCZ37_04540, vcz:VAB027_2299, mana:MAMMFC1_02625, pit:PIN17_0297, mfo:Metfor_0144, atm:ANT_22050, gfo:GFO_2283, pit:PIN17_A0136, mik:FOE78_04005, cck:Ccar_10430, bbt:BBta_1068